Propanoate metabolism - Pseudomonas putida GB-1
KEGG pathway ppg00640
Organism: Pseudomonas putida GB-1 (Prokaryotes > Bacteria > other Gammaproteobacteria > Pseudomonas)
Genes are placed on KEGG's reference pathway by orthology. The organism may not use every step.
Class: Metabolism > Carbohydrate metabolism

[Methylcitrate cycle (module M00982, complete in this genome)]
1. Oxaloacetate + Propanoyl-CoA <=> 2-Methylcitrate. 2-Methylcitrate + CoA <=> Propanoyl-CoA + Oxaloacetate + H2O (R00931, EC 2.3.3.5). Catalysed by 2-methylcitrate synthase: PputGB1_1936.
2. 2-Methylcitrate => 2-Methyl-trans-aconitate. 2-Methylcitrate <=> 2-Methyl-trans-aconitate + H2O (R11263, EC 4.2.1.117). Catalysed by 2-methylcitrate dehydratase (2-methyl-trans-aconitate forming): PputGB1_1937.
3. 2-Methyl-trans-aconitate <=> (Z)-But-2-ene-1,2,3-tricarboxylate (R11264, EC 5.3.3.-). Catalysed by 2-methylaconitate isomerase: PputGB1_1938.
- Alternative to steps 2-3: 2-Methylcitrate => (Z)-But-2-ene-1,2,3-tricarboxylate. 2-Methylcitrate <=> (Z)-But-2-ene-1,2,3-tricarboxylate + H2O (R04424, EC 4.2.1.79). Catalysed by 2-methylcitrate dehydratase: PputGB1_1939.
4. (Z)-But-2-ene-1,2,3-tricarboxylate <=> (2S,3R)-3-Hydroxybutane-1,2,3-tricarboxylate. (2S,3R)-3-Hydroxybutane-1,2,3-tricarboxylate <=> (Z)-But-2-ene-1,2,3-tricarboxylate + H2O (R04425, EC 4.2.1.99). Catalysed by aconitate hydratase 2 / 2-methylisocitrate dehydratase: PputGB1_1940.
5. (2S,3R)-3-Hydroxybutane-1,2,3-tricarboxylate <=> Succinate. (2S,3R)-3-Hydroxybutane-1,2,3-tricarboxylate <=> Pyruvate + Succinate (R00409, EC 4.1.3.30). Catalysed by methylisocitrate lyase: PputGB1_1935.
6. Succinate => Fumarate. Quinone + Succinate <=> Hydroquinone + Fumarate (R02164, EC 1.3.5.1). Catalysed by succinate dehydrogenase flavoprotein subunit: PputGB1_3762; succinate dehydrogenase iron-sulfur subunit: PputGB1_3761; succinate dehydrogenase cytochrome b subunit: PputGB1_3764; succinate dehydrogenase membrane anchor subunit: PputGB1_3763.
7. Fumarate => (S)-Malate. (S)-Malate <=> Fumarate + H2O (R01082, EC 4.2.1.2). Catalysed by fumarate hydratase, class I: PputGB1_4454; fumarate hydratase, class II: PputGB1_0951, PputGB1_1346.
8. (S)-Malate => Oxaloacetate. (S)-Malate + NAD+ <=> Oxaloacetate + NADH + H+ (R00342, EC 1.1.1.37). Catalysed by malate dehydrogenase: PputGB1_0697. Alternatively: (S)-Malate + Quinone <=> Oxaloacetate + Hydroquinone (R00361, EC 1.1.5.4). Catalysed by malate dehydrogenase (quinone): PputGB1_0792, PputGB1_1661, PputGB1_2851, PputGB1_4141.

[Further reactions]
- Propanoyl-CoA <=> Propenoyl-CoA. Electron-transferring flavoprotein + Propanoyl-CoA <=> Reduced electron-transferring flavoprotein + Propenoyl-CoA (R04432, EC 1.3.8.1). Catalysed by butyryl-CoA dehydrogenase: PputGB1_1842.
- Propenoyl-CoA <=> 3-Hydroxypropionyl-CoA. 3-Hydroxypropionyl-CoA <=> Propenoyl-CoA + H2O (R03045, EC 4.2.1.17). Catalysed by enoyl-CoA hydratase: PputGB1_2612, PputGB1_1843; 3-hydroxyacyl-CoA dehydrogenase / enoyl-CoA hydratase / 3-hydroxybutyryl-CoA epimerase / enoyl-CoA isomerase: PputGB1_1676.
- 3-Oxopropanoate => Acetyl-CoA. 3-Oxopropanoate + CoA + NAD+ <=> Acetyl-CoA + CO2 + NADH + H+ (R00705, EC 1.2.1.18, 1.2.1.27). Catalysed by malonate-semialdehyde dehydrogenase (acetylating) / methylmalonate-semialdehyde dehydrogenase: PputGB1_0642, PputGB1_4665.
- 3-Oxopropanoate => Acetyl-CoA. 3-Oxopropanoate + CoA + NADP+ <=> Acetyl-CoA + CO2 + NADPH + H+ (R00706, EC 1.2.1.18). Catalysed by malonate-semialdehyde dehydrogenase (acetylating) / methylmalonate-semialdehyde dehydrogenase: PputGB1_0642, PputGB1_4665.
- Propanoyl-CoA <=> Propionyladenylate. Propionyladenylate + CoA <=> AMP + Propanoyl-CoA (R00926, EC 6.2.1.1, 6.2.1.17). Catalysed by acetyl-CoA synthetase: PputGB1_3992, PputGB1_4701, PputGB1_1839; propionyl-CoA synthetase: PputGB1_1951, PputGB1_1797.
- Propionyladenylate <=> Propanoate. ATP + Propanoate <=> Diphosphate + Propionyladenylate (R01354, EC 6.2.1.1, 6.2.1.17). Catalysed by acetyl-CoA synthetase: PputGB1_3992, PputGB1_4701, PputGB1_1839; propionyl-CoA synthetase: PputGB1_1951, PputGB1_1797.
- Propanoate <=> Propanoyl-CoA. ATP + Propanoate + CoA <=> ADP + Orthophosphate + Propanoyl-CoA (R00920, EC 6.2.1.13). Catalysed by acetate---CoA ligase (ADP-forming): PputGB1_2182.
- Propanoyl phosphate <=> Propanoyl-CoA. Propanoyl-CoA + Orthophosphate <=> Propanoyl phosphate + CoA (R00921, EC 2.3.1.8). Catalysed by phosphate acetyltransferase: PputGB1_0813.
- Thiamin diphosphate + 2-Oxobutanoate => 2-(alpha-Hydroxypropyl)thiamine diphosphate. 2-Oxobutanoate + Thiamin diphosphate <=> 2-(alpha-Hydroxypropyl)thiamine diphosphate + CO2 (R10996, EC 1.2.4.4). Catalysed by 2-oxoisovalerate dehydrogenase E1 component subunit alpha: PputGB1_3962; 2-oxoisovalerate dehydrogenase E1 component subunit beta: PputGB1_3963.
- 2-(alpha-Hydroxypropyl)thiamine diphosphate + Enzyme N6-(lipoyl)lysine <=> Enzyme N6-(S-propyldihydrolipoyl)lysine + Thiamin diphosphate (R10997, EC 1.2.4.4). Catalysed by 2-oxoisovalerate dehydrogenase E1 component subunit alpha: PputGB1_3962; 2-oxoisovalerate dehydrogenase E1 component subunit beta: PputGB1_3963.
- Enzyme N6-(S-propyldihydrolipoyl)lysine => Enzyme N6-(dihydrolipoyl)lysine + Propanoyl-CoA. Propanoyl-CoA + Enzyme N6-(dihydrolipoyl)lysine <=> CoA + Enzyme N6-(S-propyldihydrolipoyl)lysine (R10998, EC 2.3.1.168). Catalysed by 2-oxoisovalerate dehydrogenase E2 component (dihydrolipoyl transacylase): PputGB1_3964.
- Enzyme N6-(dihydrolipoyl)lysine => Enzyme N6-(lipoyl)lysine. Enzyme N6-(dihydrolipoyl)lysine + NAD+ <=> Enzyme N6-(lipoyl)lysine + NADH + H+ (R07618, EC 1.8.1.4). Catalysed by dihydrolipoyl dehydrogenase: PputGB1_3758, PputGB1_3965, PputGB1_5416.
- 3-Oxopropanoate <=> beta-Alanine. L-Alanine + 3-Oxopropanoate <=> Pyruvate + beta-Alanine (R00907, EC 2.6.1.18). Catalysed by beta-alanine--pyruvate transaminase: PputGB1_0641.
- Acetyl-CoA => Malonyl-CoA. ATP + Acetyl-CoA + HCO3- <=> ADP + Orthophosphate + Malonyl-CoA (R00742, EC 6.4.1.2). Catalysed by acetyl-CoA carboxylase, biotin carboxylase subunit: PputGB1_0603; acetyl-CoA carboxylase carboxyl transferase subunit alpha: PputGB1_1162; acetyl-CoA carboxylase carboxyl transferase subunit beta: PputGB1_1530; acetyl-CoA carboxylase biotin carboxyl carrier protein: PputGB1_0604.
- (S)-Methylmalonate semialdehyde => Propanoyl-CoA. (S)-Methylmalonate semialdehyde + CoA + NAD+ <=> Propanoyl-CoA + CO2 + NADH + H+ (R00935, EC 1.2.1.27). Catalysed by malonate-semialdehyde dehydrogenase (acetylating) / methylmalonate-semialdehyde dehydrogenase: PputGB1_0642, PputGB1_4665.
- Succinate <=> Succinyl-CoA. ATP + Succinate + CoA <=> ADP + Orthophosphate + Succinyl-CoA (R00405, EC 6.2.1.5). Catalysed by succinyl-CoA synthetase alpha subunit: PputGB1_3756; succinyl-CoA synthetase beta subunit: PputGB1_3757.

[Modules complete in this genome]
- Methylcitrate cycle (M00982)
